Riboflavin metabolism in Acetobacter pasteurianus IFO 3283-07
Subsystem of Path2Models BMID000000141586, a genome-scale metabolic model of Acetobacter pasteurianus IFO 3283-07. It holds 11 reactions and 8 genes.
The model assigns no subsystems; reactions are grouped by the KEGG pathway of their KEGG reaction, so a group may be only a fragment of its pathway. Arrows are two-way because the pipeline did not curate directions.

1. ATP:FMN adenylyltransferase (MNXR55426_i), EC 2.7.7.2
   H(+) + ATP + flavin mononucleotide <=> diphosphate(3-) + FAD  (intracellular)
   Genes: APA07_07370

2. GTP 7,8-8,9-dihydrolase (diphosphate-forming) (MNXR2835_i), EC 3.5.4.25
   3 H2O + GTP <=> 2 H(+) + diphosphate(3-) + formate + 2,5-diamino-4-hydroxy-6-(5-phosphonatoribosylamino)pyrimidine(3-)  (intracellular)
   Genes: APA07_18560

3. 2,5-Diamino-6-hydroxy-4-(5-phosphoribosylamino)-pyrimidine 2-aminohydrolase (MNXR1583_i), EC 3.5.4.26
   H(+) + H2O + 2,5-diamino-4-hydroxy-6-(5-phosphonatoribosylamino)pyrimidine(3-) <=> NH4(+) + 5-amino-6-(5-phospho-D-ribosylamino)uracil  (intracellular)
   Genes: APA07_18580

4. 5-amino-6-(5-phosphoribitylamino)uracil:NADP+ 1'-oxidoreductase (MNXR745_i), EC 1.1.1.193
   H(+) + 5-amino-6-(5-phospho-D-ribosylamino)uracil + NADPH <=> 5-amino-6-(5-phospho-D-ribitylamino)uracil + NADP(+)  (intracellular)
   Genes: APA07_18580

5. D-ribulose 5-phosphate formate-lyase (L-3,4-dihydroxybutan-2-one 4-phosphate-forming) (MNXR55201_i), EC 4.1.99.12
   H(+) + 1-deoxy-L-glycero-tetrulose 4-phosphate + formate <=> D-ribulose 5-phosphate(2-)  (intracellular)
   Genes: APA07_18560

6. riboflavin-5-phosphate phosphohydrolase (acid optimum) (MNXR54973_i), EC 3.1.3.-, 3.1.3.2
   H2O + flavin mononucleotide <=> riboflavin + phosphate  (intracellular)
   Genes: APA07_03230 or APA07_15150

7. ATP:riboflavin 5'-phosphotransferase (MNXR55877_i), EC 2.7.1.26
   H(+) + flavin mononucleotide + ADP <=> riboflavin + ATP  (intracellular)
   Genes: APA07_07370

8. 6,7-Dimethyl-8-(1-D-ribityl)lumazine:6,7-dimethyl-8-(1-D-ribityl)lumazine 2,3-butanediyltransferase (MNXR4584_i), EC 2.5.1.9
   H(+) + riboflavin + 5-amino-6-(D-ribitylamino)uracil <=> H(+) + 2 6,7-dimethyl-8-(1-D-ribityl)lumazine  (intracellular)
   Genes: APA07_18570

9. 5-amino-6-(D-ribitylamino)uracil butanedionetransferase (MNXR55878_i), EC 2.5.1.78, 2.5.1.9
   H(+) + 6,7-dimethyl-8-(1-D-ribityl)lumazine + 2 H2O + phosphate <=> H(+) + 1-deoxy-L-glycero-tetrulose 4-phosphate + 5-amino-6-(D-ribitylamino)uracil  (intracellular)
   Genes: APA07_18550

10. CTP:riboflavin 5'-phosphotransferase (MNXR57281_i), EC 2.7.1.161
   H(+) + CDP + flavin mononucleotide <=> riboflavin + CTP(3-)  (intracellular)
   Genes: APA07_07370

11. R09083 (MNXR18583_i), EC 1.14.99.40
   5,6-dimethylbenzimidazole + H2O + D-erythrose 4-phosphate(2-) <=> FMNH2 + dioxygen  (intracellular)
   Genes: APA07_22470

Genes: APA07_18560, APA07_07370, APA07_03230, APA07_15150, APA07_18580, APA07_18550, APA07_18570, APA07_22470